Pathway: Lysine biosynthesis - Picosynechococcus sp. PCC 11901
KEGG pathway pip00300
Organism: Picosynechococcus sp. PCC 11901 (Prokaryotes > Bacteria > Cyanobacteriota > Picosynechococcus)
Projected from a reference pathway through KEGG orthologs, so not all of it need apply to this organism.
Only part of this genome's gene assignments is listed here.
Class: Metabolism > Amino acid metabolism

[Lysine biosynthesis, DAP aminotransferase pathway, aspartate => lysine (module M00527, complete in this genome)]
(1) L-Aspartate => 4-Phospho-L-aspartate. ATP + L-Aspartate <=> ADP + 4-Phospho-L-aspartate (R00480, EC 2.7.2.4). Catalysed by aspartate kinase: FEK30_10515.
(2) 4-Phospho-L-aspartate => L-Aspartate 4-semialdehyde. Reaction R02291.
(3) L-Aspartate 4-semialdehyde => (2S,4S)-4-Hydroxy-2,3,4,5-tetrahydrodipicolinate. L-Aspartate 4-semialdehyde + Pyruvate <=> (2S,4S)-4-Hydroxy-2,3,4,5-tetrahydrodipicolinate + H2O (R10147, EC 4.3.3.7). Catalysed by 4-hydroxy-tetrahydrodipicolinate synthase: dapA (FEK30_10550).
(4) (2S,4S)-4-Hydroxy-2,3,4,5-tetrahydrodipicolinate => 2,3,4,5-Tetrahydrodipicolinate. Reaction R04198 or R04199.
(5) 2,3,4,5-Tetrahydrodipicolinate <=> LL-2,6-Diaminoheptanedioate. LL-2,6-Diaminoheptanedioate + 2-Oxoglutarate <=> 2,3,4,5-Tetrahydrodipicolinate + L-Glutamate + H2O (R07613, EC 2.6.1.83). Catalysed by LL-diaminopimelate aminotransferase: FEK30_10140, FEK30_15180.
(6) LL-2,6-Diaminoheptanedioate <=> meso-2,6-Diaminoheptanedioate. Reaction R02735.
(7) meso-2,6-Diaminoheptanedioate => L-Lysine. meso-2,6-Diaminoheptanedioate <=> L-Lysine + CO2 (R00451, EC 4.1.1.20). Catalysed by diaminopimelate decarboxylase: lysA (FEK30_04540).

[Further reactions]
  UDP-N-acetylmuramoyl-L-alanyl-gamma-D-glutamyl-meso-2,6-diaminopimelate => UDP-N-acetylmuramoyl-L-alanyl-D-glutamyl-6-carboxy-L-lysyl-D-alanyl-D-alanine. ATP + UDP-N-acetylmuramoyl-L-alanyl-gamma-D-glutamyl-meso-2,6-diaminopimelate + D-Alanyl-D-alanine <=> ADP + Orthophosphate + UDP-N-acetylmuramoyl-L-alanyl-D-glutamyl-6-carboxy-L-lysyl-D-alanyl-D-alanine (R04617, EC 6.3.2.10). Catalysed by UDP-N-acetylmuramoyl-tripeptide--D-alanyl-D-alanine ligase: FEK30_03130.
  L-Homoserine <=> L-Aspartate 4-semialdehyde. L-Homoserine + NAD+ <=> L-Aspartate 4-semialdehyde + NADH + H+ (R01773, EC 1.1.1.3). Catalysed by homoserine dehydrogenase: FEK30_14910.
  L-Homoserine <=> L-Aspartate 4-semialdehyde. L-Homoserine + NADP+ <=> L-Aspartate 4-semialdehyde + NADPH + H+ (R01775, EC 1.1.1.3). Catalysed by homoserine dehydrogenase: FEK30_14910.

[Modules complete in this genome]
  Lysine biosynthesis, DAP aminotransferase pathway, aspartate => lysine (M00527)
